One subsystem of EMBL GEMs Anaerosalibacter massiliensis, a genome-scale metabolic model of Anaerosalibacter massiliensis: 4 reactions and 4 genes.
The model file names no subsystems; reactions are grouped by the subsystem or pathway that their identifiers have in BiGG, VMH, KEGG or MetaCyc, so a group may be only a fragment of its pathway.

1. Benzoylsuccinyl-CoA thiolase
   CoA + 4 H+ + O-Succinylbenzoyl-CoA ⇌ Succinyl-CoA + Benzoyl-CoA  (cytosol)

2. Succinyl:benzoate CoA transferase
   4 H+ + Succinyl-CoA + Benzoate ⇌ Succinate + Benzoyl-CoA  (cytosol)
   Genes: WP_042679346.1

3. Succinyl:4-hydroxybenzoate CoA transferase
   4-Hydroxybenzoate + Succinyl-CoA ⇌ Succinate + 4 hydroxybenoyl CoA  (cytosol)
   Genes: WP_042679346.1

4. 4-hydroxybenzoylCoA reducatse
   6 H+ + 4 hydroxybenoyl CoA + Ferredoxin (reduced form 4:2) → H2O + Benzoyl-CoA + Ferredoxin (oxidized form 4:2)  (cytosol)
   Genes: WP_042682898.1 and WP_042683292.1 and WP_042683295.1

Subsystem: Aromatic Compound degradation